Protein degradation in Homo sapiens
Subsystem of blankName (saracardoso/Metabolic_Models), a genome-scale metabolic model of Homo sapiens. It holds 35 reactions and 21 genes.

1. MAR05258
   albumin + 608 ATP + 1216 H2O → 608 ADP + 63 alanine + 27 arginine + 17 asparagine + 36 aspartate + 35 cysteine + 62 glutamate + 20 glutamine + 13 glycine + 619 H+ + 16 histidine + 9 isoleucine + 64 leucine + 60 lysine + 7 methionine + 35 phenylalanine + 608 Pi + 24 proline + 28 serine + 29 threonine + 2 tryptophan + 19 tyrosine + 43 valine  (cytosol)
   Genes: ALB Closed in the default model.

2. MAR05259
   albumin [lysosome] + 608 ATP [lysosome] + 1216 H2O [lysosome] → 608 ADP [lysosome] + 63 alanine [lysosome] + 27 arginine [lysosome] + 17 asparagine [lysosome] + 36 aspartate [lysosome] + 35 cysteine [lysosome] + 62 glutamate [lysosome] + 20 glutamine [lysosome] + 13 glycine [lysosome] + 619 H+ [cytosol] + 16 histidine [lysosome] + 9 isoleucine [lysosome] + 64 leucine [lysosome] + 60 lysine [lysosome] + 7 methionine [lysosome] + 35 phenylalanine [lysosome] + 608 Pi [lysosome] + 24 proline [lysosome] + 28 serine [lysosome] + 29 threonine [lysosome] + 2 tryptophan [lysosome] + 19 tyrosine [lysosome] + 43 valine [lysosome]
   Genes: CTSA or CTSG or LGMN or CTSZ or CTSH or CTSC or CTSD or NAPSA or CTSL or CTSV or CTSK or CTSS or CTSB or TPP1 or CTSW or CTSF or CTSE or CTSO Closed in the default model.

3. MAR05260
   antichymotrypsin + 422 ATP + 844 H2O → 422 ADP + 34 alanine + 16 arginine + 19 asparagine + 25 aspartate + 3 cysteine + 29 glutamate + 17 glutamine + 16 glycine + 434 H+ + 9 histidine + 20 isoleucine + 59 leucine + 26 lysine + 14 methionine + 25 phenylalanine + 422 Pi + 16 proline + 30 serine + 29 threonine + 3 tryptophan + 9 tyrosine + 24 valine  (cytosol) Closed in the default model.

4. MAR05261
   antichymotrypsin + 422 ATP + 844 H2O → 422 ADP + 34 alanine + 16 arginine + 19 asparagine + 25 aspartate + 3 cysteine + 29 glutamate + 17 glutamine + 16 glycine + 434 H+ + 9 histidine + 20 isoleucine + 59 leucine + 26 lysine + 14 methionine + 25 phenylalanine + 422 Pi + 16 proline + 30 serine + 29 threonine + 3 tryptophan + 9 tyrosine + 24 valine  (lysosome)
   Genes: CTSA or CTSG or LGMN or CTSZ or CTSH or CTSC or CTSD or NAPSA or CTSL or CTSV or CTSK or CTSS or CTSB or TPP1 or CTSW or CTSF or CTSE or CTSO Closed in the default model.

5. MAR05262
   antitrypsin + 417 ATP + 834 H2O → 417 ADP + 26 alanine + 7 arginine + 19 asparagine + 24 aspartate + 3 cysteine + 32 glutamate + 18 glutamine + 24 glycine + 432 H+ + 13 histidine + 20 isoleucine + 51 leucine + 34 lysine + 10 methionine + 27 phenylalanine + 417 Pi + 19 proline + 25 serine + 30 threonine + 3 tryptophan + 6 tyrosine + 27 valine  (cytosol) Closed in the default model.

6. MAR05263
   antitrypsin + 417 ATP + 834 H2O → 417 ADP + 26 alanine + 7 arginine + 19 asparagine + 24 aspartate + 3 cysteine + 32 glutamate + 18 glutamine + 24 glycine + 432 H+ + 13 histidine + 20 isoleucine + 51 leucine + 34 lysine + 10 methionine + 27 phenylalanine + 417 Pi + 19 proline + 25 serine + 30 threonine + 3 tryptophan + 6 tyrosine + 27 valine  (lysosome)
   Genes: CTSA or CTSG or LGMN or CTSZ or CTSH or CTSC or CTSD or NAPSA or CTSL or CTSV or CTSK or CTSS or CTSB or TPP1 or CTSW or CTSF or CTSE or CTSO Closed in the default model.

7. MAR05264
   apoB100 + 4560 ATP + 9120 H2O → 4560 ADP + 275 alanine + 150 arginine + 247 asparagine + 233 aspartate + 25 cysteine + 298 glutamate + 230 glutamine + 207 glycine + 4584 H+ + 115 histidine + 285 isoleucine + 533 leucine + 357 lysine + 79 methionine + 224 phenylalanine + 4560 Pi + 171 proline + 392 serine + 300 threonine + 37 tryptophan + 151 tyrosine + 252 valine  (cytosol) Closed in the default model.

8. MAR05265
   apoB100 + 4560 ATP + 9120 H2O → 4560 ADP + 275 alanine + 150 arginine + 247 asparagine + 233 aspartate + 25 cysteine + 298 glutamate + 230 glutamine + 207 glycine + 4584 H+ + 115 histidine + 285 isoleucine + 533 leucine + 357 lysine + 79 methionine + 224 phenylalanine + 4560 Pi + 171 proline + 392 serine + 300 threonine + 37 tryptophan + 151 tyrosine + 252 valine  (lysosome)
   Genes: CTSA or CTSG or LGMN or CTSZ or CTSH or CTSC or CTSD or NAPSA or CTSL or CTSV or CTSK or CTSS or CTSB or TPP1 or CTSW or CTSF or CTSE or CTSO

9. MAR05266
   apo-[ACP] + 123 ATP + 246 H2O → 123 ADP + 11 alanine + 9 arginine + asparagine + 8 aspartate + 2 cysteine + 5 glutamate + 7 glutamine + 6 glycine + 123 H+ + histidine + 4 isoleucine + 20 leucine + 4 lysine + 5 methionine + 3 phenylalanine + 123 Pi + 9 proline + 8 serine + 6 threonine + 4 tyrosine + 11 valine  (cytosol) Closed in the default model.

10. MAR05267
   86 ATP + 172 H2O + mitoApo-[ACP] → 86 ADP + 3 alanine + arginine + asparagine + 13 aspartate + cysteine + 9 glutamate + 3 glutamine + 3 glycine + 100 H+ + histidine + 8 isoleucine + 10 leucine + 7 lysine + 5 methionine + 3 phenylalanine + 86 Pi + 5 proline + 3 serine + threonine + 4 tyrosine + 6 valine  (mitochondria) Closed in the default model.

11. MAR05268
   apoC1 + 82 ATP + 164 H2O → 82 ADP + 5 alanine + 4 arginine + asparagine + 4 aspartate + 8 glutamate + 3 glutamine + 3 glycine + 81 H+ + 4 isoleucine + 12 leucine + 9 lysine + 2 methionine + 4 phenylalanine + 82 Pi + 4 proline + 9 serine + 3 threonine + tryptophan + 7 valine  (cytosol) Closed in the default model.

12. MAR05269
   apoC2 + 100 ATP + 200 H2O → 100 ADP + 7 alanine + 2 arginine + asparagine + 4 aspartate + 8 glutamate + 8 glutamine + 5 glycine + 104 H+ + isoleucine + 15 leucine + 6 lysine + 3 methionine + 4 phenylalanine + 100 Pi + 5 proline + 9 serine + 10 threonine + tryptophan + 5 tyrosine + 7 valine  (cytosol) Closed in the default model.

13. MAR05270
   apoC3 + 98 ATP + 196 H2O → 98 ADP + 15 alanine + 4 arginine + 7 aspartate + 5 glutamate + 6 glutamine + 3 glycine + 100 H+ + histidine + 11 leucine + 6 lysine + 3 methionine + 4 phenylalanine + 98 Pi + 3 proline + 12 serine + 5 threonine + 3 tryptophan + 2 tyrosine + 9 valine  (cytosol) Closed in the default model.

14. MAR05271
   2673 ATP + fibrinogen + 5346 H2O → 2673 ADP + 134 alanine + 134 arginine + 138 asparagine + 176 aspartate + 48 cysteine + 186 glutamate + 110 glutamine + 262 glycine + 2747 H+ + 62 histidine + 104 isoleucine + 166 leucine + 154 lysine + 48 methionine + 98 phenylalanine + 2673 Pi + 114 proline + 278 serine + 182 threonine + 60 tryptophan + 98 tyrosine + 122 valine  (cytosol) Closed in the default model.

15. MAR05272
   2673 ATP + fibrinogen + 5346 H2O → 2673 ADP + 134 alanine + 134 arginine + 138 asparagine + 176 aspartate + 48 cysteine + 186 glutamate + 110 glutamine + 262 glycine + 2747 H+ + 62 histidine + 104 isoleucine + 166 leucine + 154 lysine + 48 methionine + 98 phenylalanine + 2673 Pi + 114 proline + 278 serine + 182 threonine + 60 tryptophan + 98 tyrosine + 122 valine  (lysosome)
   Genes: CTSA or CTSG or LGMN or CTSZ or CTSH or CTSC or CTSD or NAPSA or CTSL or CTSV or CTSK or CTSS or CTSB or TPP1 or CTSW or CTSF or CTSE or CTSO Closed in the default model.

16. MAR05273
   405 ATP + 810 H2O + haptoglobin → 405 ADP + 30 alanine + 9 arginine + 21 asparagine + 25 aspartate + 12 cysteine + 25 glutamate + 17 glutamine + 31 glycine + 411 H+ + 13 histidine + 18 isoleucine + 31 leucine + 35 lysine + 5 methionine + 8 phenylalanine + 405 Pi + 21 proline + 18 serine + 22 threonine + 8 tryptophan + 21 tyrosine + 36 valine  (cytosol) Closed in the default model.

17. MAR05274
   405 ATP + 810 H2O + haptoglobin → 405 ADP + 30 alanine + 9 arginine + 21 asparagine + 25 aspartate + 12 cysteine + 25 glutamate + 17 glutamine + 31 glycine + 411 H+ + 13 histidine + 18 isoleucine + 31 leucine + 35 lysine + 5 methionine + 8 phenylalanine + 405 Pi + 21 proline + 18 serine + 22 threonine + 8 tryptophan + 21 tyrosine + 36 valine  (lysosome)
   Genes: CTSA or CTSG or LGMN or CTSZ or CTSH or CTSC or CTSD or NAPSA or CTSL or CTSV or CTSK or CTSS or CTSB or TPP1 or CTSW or CTSF or CTSE or CTSO Closed in the default model.

18. MAR05275
   809 ATP + 1618 H2O + plasminogen → 809 ADP + 37 alanine + 42 arginine + 40 asparagine + 36 aspartate + 48 cysteine + 56 glutamate + 31 glutamine + 62 glycine + 810 H+ + 24 histidine + 22 isoleucine + 48 leucine + 49 lysine + 11 methionine + 21 phenylalanine + 809 Pi + 69 proline + 56 serine + 61 threonine + 19 tryptophan + 30 tyrosine + 48 valine  (cytosol) Closed in the default model.

19. MAR05276
   809 ATP + 1618 H2O + plasminogen → 809 ADP + 37 alanine + 42 arginine + 40 asparagine + 36 aspartate + 48 cysteine + 56 glutamate + 31 glutamine + 62 glycine + 810 H+ + 24 histidine + 22 isoleucine + 48 leucine + 49 lysine + 11 methionine + 21 phenylalanine + 809 Pi + 69 proline + 56 serine + 61 threonine + 19 tryptophan + 30 tyrosine + 48 valine  (lysosome)
   Genes: CTSA or CTSG or LGMN or CTSZ or CTSH or CTSC or CTSD or NAPSA or CTSL or CTSV or CTSK or CTSS or CTSB or TPP1 or CTSW or CTSF or CTSE or CTSO Closed in the default model.

20. MAR05277
   621 ATP + 1242 H2O + prothrombin → 621 ADP + 42 alanine + 44 arginine + 25 asparagine + 35 aspartate + 26 cysteine + 51 glutamate + 26 glutamine + 49 glycine + 634 H+ + 13 histidine + 22 isoleucine + 51 leucine + 29 lysine + 9 methionine + 21 phenylalanine + 621 Pi + 33 proline + 38 serine + 36 threonine + 14 tryptophan + 21 tyrosine + 37 valine  (cytosol) Closed in the default model.

21. MAR05278
   621 ATP + 1242 H2O + prothrombin → 621 ADP + 42 alanine + 44 arginine + 25 asparagine + 35 aspartate + 26 cysteine + 51 glutamate + 26 glutamine + 49 glycine + 634 H+ + 13 histidine + 22 isoleucine + 51 leucine + 29 lysine + 9 methionine + 21 phenylalanine + 621 Pi + 33 proline + 38 serine + 36 threonine + 14 tryptophan + 21 tyrosine + 37 valine  (lysosome)
   Genes: CTSA or CTSG or LGMN or CTSZ or CTSH or CTSC or CTSD or NAPSA or CTSL or CTSV or CTSK or CTSS or CTSB or TPP1 or CTSW or CTSF or CTSE or CTSO Closed in the default model.

22. MAR05279
   MAM00186c + 697 ATP + 1394 H2O → 697 ADP + 61 alanine + 27 arginine + 34 asparagine + 45 aspartate + 40 cysteine + 42 glutamate + 17 glutamine + 52 glycine + 699 H+ + 19 histidine + 15 isoleucine + 65 leucine + 58 lysine + 10 methionine + 28 phenylalanine + 697 Pi + 32 proline + 41 serine + 30 threonine + 8 tryptophan + 26 tyrosine + 48 valine  (cytosol) Closed in the default model.

23. MAR05280
   MAM00186l + 697 ATP + 1394 H2O → 697 ADP + 61 alanine + 27 arginine + 34 asparagine + 45 aspartate + 40 cysteine + 42 glutamate + 17 glutamine + 52 glycine + 699 H+ + 19 histidine + 15 isoleucine + 65 leucine + 58 lysine + 10 methionine + 28 phenylalanine + 697 Pi + 32 proline + 41 serine + 30 threonine + 8 tryptophan + 26 tyrosine + 48 valine  (lysosome)
   Genes: CTSA or CTSG or LGMN or CTSZ or CTSH or CTSC or CTSD or NAPSA or CTSL or CTSV or CTSK or CTSS or CTSB or TPP1 or CTSW or CTSF or CTSE or CTSO Closed in the default model.

24. MAR05281
   apoE + 316 ATP + 632 H2O → 316 ADP + 39 alanine + 34 arginine + asparagine + 11 aspartate + 2 cysteine + 40 glutamate + 32 glutamine + 18 glycine + 320 H+ + 2 histidine + 2 isoleucine + 41 leucine + 13 lysine + 8 methionine + 4 phenylalanine + 316 Pi + 8 proline + 14 serine + 12 threonine + 8 tryptophan + 4 tyrosine + 24 valine  (cytosol) Closed in the default model.

25. MAR05282
   apoE + 316 ATP + 632 H2O → 316 ADP + 39 alanine + 34 arginine + asparagine + 11 aspartate + 2 cysteine + 40 glutamate + 32 glutamine + 18 glycine + 320 H+ + 2 histidine + 2 isoleucine + 41 leucine + 13 lysine + 8 methionine + 4 phenylalanine + 316 Pi + 8 proline + 14 serine + 12 threonine + 8 tryptophan + 4 tyrosine + 24 valine  (lysosome)
   Genes: CTSA or CTSG or LGMN or CTSZ or CTSH or CTSC or CTSD or NAPSA or CTSL or CTSV or CTSK or CTSS or CTSB or TPP1 or CTSW or CTSF or CTSE or CTSO

26. MAR05283
   apoA1 + 266 ATP + 532 H2O → 266 ADP + 23 alanine + 17 arginine + 5 asparagine + 16 aspartate + 30 glutamate + 19 glutamine + 11 glycine + 273 H+ + 6 histidine + 41 leucine + 22 lysine + 4 methionine + 8 phenylalanine + 266 Pi + 10 proline + 16 serine + 12 threonine + 5 tryptophan + 7 tyrosine + 15 valine  (cytosol) Closed in the default model.

27. MAR05284
   apoA1 + 266 ATP + 532 H2O → 266 ADP + 23 alanine + 17 arginine + 5 asparagine + 16 aspartate + 30 glutamate + 19 glutamine + 11 glycine + 273 H+ + 6 histidine + 41 leucine + 22 lysine + 4 methionine + 8 phenylalanine + 266 Pi + 10 proline + 16 serine + 12 threonine + 5 tryptophan + 7 tyrosine + 15 valine  (lysosome)
   Genes: CTSA or CTSG or LGMN or CTSZ or CTSH or CTSC or CTSD or NAPSA or CTSL or CTSV or CTSK or CTSS or CTSB or TPP1 or CTSW or CTSF or CTSE or CTSO Closed in the default model.

28. MAR05285
   284 ATP + 568 H2O + STAR → 284 ADP + 21 alanine + 20 arginine + 11 asparagine + 10 aspartate + 5 cysteine + 22 glutamate + 17 glutamine + 21 glycine + 277 H+ + 6 histidine + 10 isoleucine + 31 leucine + 19 lysine + 12 methionine + 6 phenylalanine + 284 Pi + 12 proline + 20 serine + 12 threonine + 5 tryptophan + 4 tyrosine + 21 valine  (lysosome)
   Genes: CTSA or CTSG or LGMN or CTSZ or CTSH or CTSC or CTSD or NAPSA or CTSL or CTSV or CTSK or CTSS or CTSB or TPP1 or CTSW or CTSF or CTSE or CTSO Closed in the default model.

29. MAR05286
   192 ATP + GM2A + 384 H2O → 192 ADP + 10 alanine + 4 arginine + 3 asparagine + 9 aspartate + 8 cysteine + 11 glutamate + 4 glutamine + 13 glycine + 197 H+ + 3 histidine + 12 isoleucine + 28 leucine + 11 lysine + 4 methionine + 5 phenylalanine + 192 Pi + 19 proline + 20 serine + 10 threonine + 3 tryptophan + 4 tyrosine + 12 valine  (lysosome)
   Genes: CTSA or CTSG or LGMN or CTSZ or CTSH or CTSC or CTSD or NAPSA or CTSL or CTSV or CTSK or CTSS or CTSB or TPP1 or CTSW or CTSF or CTSE or CTSO Closed in the default model.

30. MAR05287
   apocytochrome-C + 324 ATP + 648 H2O → 324 ADP + 38 alanine + 23 arginine + 5 asparagine + 14 aspartate + 6 cysteine + 15 glutamate + 7 glutamine + 28 glycine + 316 H+ + 10 histidine + 6 isoleucine + 37 leucine + 14 lysine + 14 methionine + 10 phenylalanine + 324 Pi + 26 proline + 25 serine + 10 threonine + 3 tryptophan + 14 tyrosine + 20 valine  (lysosome)
   Genes: CTSA or CTSG or LGMN or CTSZ or CTSH or CTSC or CTSD or NAPSA or CTSL or CTSV or CTSK or CTSS or CTSB or TPP1 or CTSW or CTSF or CTSE or CTSO Closed in the default model.

31. MAR05288, EC 4.2.1.134
   349 ATP + glycogenin + 698 H2O → 349 ADP + 22 alanine + 12 arginine + 12 asparagine + 26 aspartate + 6 cysteine + 15 glutamate + 14 glutamine + 18 glycine + 360 H+ + 9 histidine + 12 isoleucine + 39 leucine + 18 lysine + 8 methionine + 20 phenylalanine + 349 Pi + 15 proline + 31 serine + 25 threonine + 7 tryptophan + 13 tyrosine + 28 valine  (cytosol)
   Genes: HACD1 or HACD2
   Evidence: PMID 10395894, 10721716, 15489334, 8602861, 8661012

32. MAR05290
   apoB48 + 4562 ATP + 9124 H2O → 4562 ADP + 276 alanine + 150 arginine + 245 asparagine + 234 aspartate + 24 cysteine + 297 glutamate + 231 glutamine + 207 glycine + 4587 H+ + 114 histidine + 287 isoleucine + 536 leucine + 356 lysine + 79 methionine + 224 phenylalanine + 4562 Pi + 171 proline + 393 serine + 299 threonine + 37 tryptophan + 153 tyrosine + 250 valine  (lysosome)
   Genes: CTSA or CTSG or LGMN or CTSZ or CTSH or CTSC or CTSD or NAPSA or CTSL or CTSV or CTSK or CTSS or CTSB or TPP1 or CTSW or CTSF or CTSE or CTSO

33. MAR05291
   474 ATP + 948 H2O + LPL → 474 ADP + 34 alanine + 22 arginine + 20 asparagine + 22 aspartate + 10 cysteine + 31 glutamate + 13 glutamine + 32 glycine + 470 H+ + 16 histidine + 25 isoleucine + 38 leucine + 35 lysine + 7 methionine + 21 phenylalanine + 474 Pi + 20 proline + 43 serine + 25 threonine + 9 tryptophan + 17 tyrosine + 35 valine  (lysosome) Closed in the default model.

34. MAR09817
   104 ATP + 208 H2O + thioredoxin → 104 ADP + 8 alanine + 3 asparagine + 7 aspartate + 5 cysteine + 10 glutamate + 5 glutamine + 5 glycine + 109 H+ + histidine + 4 isoleucine + 6 leucine + 12 lysine + 3 methionine + 9 phenylalanine + 104 Pi + 3 proline + 7 serine + 4 threonine + tryptophan + tyrosine + 11 valine  (cytosol) Closed in the default model.

35. MAR09818
   165 ATP + 330 H2O + mitothioredoxin → 165 ADP + 11 alanine + 9 arginine + 4 asparagine + 12 aspartate + 3 cysteine + 6 glutamate + 10 glutamine + 10 glycine + 163 H+ + 3 histidine + 9 isoleucine + 15 leucine + 11 lysine + 4 methionine + 6 phenylalanine + 165 Pi + 12 proline + 8 serine + 12 threonine + 2 tryptophan + 2 tyrosine + 17 valine  (cytosol) Closed in the default model.